ecoli_k12-draft (kshitijtandon/fisabio-gapseq-workshop): preQ0 biosynthesis
Organism: an organism or community that the file does not name
5 reactions and 1 gene.

- H2O + GTP => 2 H+ + Formate + 7,8-Dihydroneopterin 3'-triphosphate in the cytosol. GTP 7,8-8,9-dihydrolase (EC 3.5.4.16), encoded by NP_416658.1. KEGG R00424; MetaNetX MNXR100453.
- H2O + Formamidopyrimidine nucleoside triphosphate <=> H+ + Formate + 2,5-Diaminopyrimidine nucleoside triphosphate in the cytosol. formamidopyrimidine nucleoside triphosphate amidohydrolase (EC 3.5.4.16), encoded by NP_416658.1. MetaNetX MNXR105382.
- 2,5-Diaminopyrimidine nucleoside triphosphate <=> 2,5-Diamino-6-(5'-triphosphoryl-3',4'-trihydroxy-2'-oxopentyl)- amino-4-oxopyrimidine in the cytosol. 2,5-Diaminopyrimidine nucleoside triphosphate mutase (EC 3.5.4.16), encoded by NP_416658.1. KEGG R05048; MetaNetX MNXR105383.
- 2,5-Diamino-6-(5'-triphosphoryl-3',4'-trihydroxy-2'-oxopentyl)- amino-4-oxopyrimidine => H2O + 7,8-Dihydroneopterin 3'-triphosphate in the cytosol. 2-Amino-4-hydroxy-6-(erythro-1,2,3-trihydroxypropyl) dihydropteridine triphosphate hydrolase (EC 3.5.4.16), encoded by NP_416658.1. KEGG R04639; MetaNetX MNXR105370.
- H2O + GTP => H+ + Formamidopyrimidine nucleoside triphosphate in the cytosol. GTP 8,9-hydrolase (EC 3.5.4.16), encoded by NP_416658.1. MetaNetX MNXR105308.